One subsystem of output_orthofinder_from_HS (PaulineGHG/aucomana), a genome-scale metabolic model of an organism or community that the file does not name: 5 reactions and 8 genes.

reaction | equation | compartment | EC | gene rule | PMID
3-phenylpropionate dioxygenase | 3-phenylpropanoate + NADH + dioxygen + H+ → 3-(5,6-dihydroxycyclohexa-1,3-dien-1-yl)propanoate + NAD+ | cytosol | - | (EC042_2743) or (EC042_2744) or (EC042_2746) or (EC042_2742) | -
2,3-dihydroxy-2,3-dihydrophenylpropionate dehydrogenase | 3-(5,6-dihydroxycyclohexa-1,3-dien-1-yl)propanoate + NAD+ → H+ + 3-(2,3-dihydroxyphenyl)propanoate + NADH | cytosol | - | EC042_2745 | -
2,3-dihydroxyphenylpropionate 1,2-dioxygenase | 3-(2,3-dihydroxyphenyl)propanoate + dioxygen → (2Z,4E)-2-hydroxy-6-oxonona-2,4-diene-1,9-dioate + H+ | cytosol | - | EC042_0385 | -
2-hydroxy-6-ketonona-2,4-dienedioic acid hydrolase | (2Z,4E)-2-hydroxy-6-oxonona-2,4-diene-1,9-dioate + H2O → succinate + H+ + (2Z)-2-hydroxypenta-2,4-dienoate | cytosol | - | EC042_0386 | -
3-(3-hydroxy-phenyl)propionate hydroxylase | H+ + 3-(3-hydroxyphenyl)propanoate + NADH + dioxygen → 3-(2,3-dihydroxyphenyl)propanoate + H2O + NAD+ | cytosol | - | EC042_0384 | -

Genes: EC042_0385, EC042_2743, EC042_2744, EC042_2746, EC042_2742, EC042_0386, EC042_0384, EC042_2745

Subsystem: 3-phenylpropanoate and 3-(3-hydroxyphenyl)propanoate degradation to 2-hydroxypentadienoate